Sterol Biosynthesis in Limosilactobacillus reuteri
Subsystem of Lreu_LR9 (Lactobacillus_reuteri_MM41A_GEM), a genome-scale metabolic model of Limosilactobacillus reuteri. It holds 7 reactions and 5 genes.
The model file names no subsystems; reactions are grouped by the subsystem or pathway that their identifiers have in BiGG, VMH, KEGG or MetaCyc, so a group may be only a fragment of its pathway.

1. Hydroxymethylglutaryl CoA reductase, EC 1.1.1.34
   CoA + R Mevalonate + 2 NADP+ ⇌ 2 H+ + Hydroxymethylglutaryl CoA + 2 NADPH  (cytosol)
   Genes: DKZ35_00675 or DKZ35_08170
   MetaNetX MNXR100659

2. Mevalonate kinase  atp, EC 2.7.1.36
   ATP + R Mevalonate → R 5 Phosphomevalonate + ADP + H+  (cytosol)
   Genes: DKZ35_03180
   Rhea 17065, 17066; KEGG R02245; MetaNetX MNXR101495

3. phosphomevalonate kinase, EC 2.7.4.2
   R 5 Phosphomevalonate + ATP → R 5 Diphosphomevalonate + ADP  (cytosol)
   Genes: DKZ35_03170

4. Diphosphomevalonate decarboxylase, EC 4.1.1.33
   R 5 Diphosphomevalonate + ATP → ADP + CO2 + Isopentenyl diphosphate + Phosphate  (cytosol)
   Genes: DKZ35_03175
   Rhea 23732, 23733; KEGG R01121; MetaNetX MNXR97776

5. mevalonate kinase (ctp), EC 2.7.1.36
   CTP + R Mevalonate → R 5 Phosphomevalonate + CDP + H+  (cytosol)
   Genes: DKZ35_03180

6. mevalonate kinase (gtp), EC 2.7.1.36
   GTP + R Mevalonate → R 5 Phosphomevalonate + GDP + H+  (cytosol)
   Genes: DKZ35_03180

7. mevalonate kinase (utp), EC 2.7.1.36
   R Mevalonate + UTP → R 5 Phosphomevalonate + H+ + UDP  (cytosol)
   Genes: DKZ35_03180

Genes: DKZ35_03175, DKZ35_00675, DKZ35_08170, DKZ35_03180, DKZ35_03170